bacterial bioluminescence in an organism or community that the file does not name
Subsystem of 2775506928_genes (wtscott31/megasphaera-mjr8396c-gem), a genome-scale metabolic model of an organism or community that the file does not name. It holds 6 reactions and 3 genes.

1. Dodecanoyl-[acyl-carrier-protein] hydrolase, EC 3.1.2.21
   H2O + Dodecanoyl-ACP → H+ + ACP + ddca  (cytosol)
   Genes: 2776381937 or 2776383047 or 2776383343

2. fatty-acyl-ACP hydrolase, EC 3.1.2.14
   H2O + Decanoyl-ACP → H+ + ACP + Decanoate  (cytosol)

3. fatty-acyl-ACP hydrolase, EC 3.1.2.14
   H2O + Myristoyl-ACP → H+ + ACP + Myristic acid  (cytosol)

4. fatty-acyl-ACP hydrolase, EC 3.1.2.14
   H2O + Octanoyl-ACP → H+ + ACP + octanoate  (cytosol)

5. fatty-acyl-ACP hydrolase, EC 3.1.2.14
   H2O + Octadecanoyl-ACP → H+ + ACP + ocdca  (cytosol)

6. RXN-9548, EC 3.1.2.14
   H2O + Stearoyl-[acyl-carrier protein] → H+ + ACP + ocdca  (cytosol)

Genes: 2776381937, 2776383047, 2776383343